Metabolic pathways - Rugositalea oryzae (part 4 of 9)
KEGG pathway rhz01100
Organism: Rugositalea oryzae (Prokaryotes > Bacteria > Alphaproteobacteria > Rugositalea)
Projected from a reference pathway through KEGG orthologs, so not all of it need apply to this organism.

[3-Hydroxypropionate bi-cycle (module M00376, partly present)]
13) (S)-Malate <=> L-Malyl-CoA. Reaction R00406. No gene is listed for this step.
14) L-Malyl-CoA <=> Acetyl-CoA + Glyoxylate (R00473, EC 4.1.3.24). Catalysed by malyl-CoA/(S)-citramalyl-CoA lyase: RHPLAN_35810.
15) From the product of step 6: Propanoyl-CoA <=> L-erythro-3-Methylmalyl-CoA. Propanoyl-CoA + Glyoxylate <=> L-erythro-3-Methylmalyl-CoA (R00934, EC 4.1.3.24). Catalysed by malyl-CoA/(S)-citramalyl-CoA lyase: RHPLAN_35810.
16) L-erythro-3-Methylmalyl-CoA <=> 2-Methylfumaryl-CoA. L-erythro-3-Methylmalyl-CoA <=> 2-Methylfumaryl-CoA + H2O (R05076, EC 4.2.1.148). Catalysed by 2-methylfumaryl-CoA hydratase: RHPLAN_04430.
17) 2-Methylfumaryl-CoA <=> 3-Methylfumaryl-CoA. Reaction R09283. No gene is listed for this step.
18) 3-Methylfumaryl-CoA <=> (3S)-Citramalyl-CoA. 3-Methylfumaryl-CoA + H2O <=> (3S)-Citramalyl-CoA (R09282, EC 4.2.1.153). Catalysed by 3-methylfumaryl-CoA hydratase: RHPLAN_59150.
19) (3S)-Citramalyl-CoA <=> Acetyl-CoA + Pyruvate (R00237, EC 4.1.3.25). Catalysed by malyl-CoA/(S)-citramalyl-CoA lyase: RHPLAN_35810.

[Ethylmalonyl pathway (module M00373, partly present)]
1) Acetyl-CoA <=> Acetoacetyl-CoA. Reaction R00238 (RHPLAN_44610, RHPLAN_52070, RHPLAN_61190, RHPLAN_64180, RHPLAN_69380, RHPLAN_27960), as in step 28 of module M00087.
2) Acetoacetyl-CoA <=> (R)-3-Hydroxybutanoyl-CoA. (R)-3-Hydroxybutanoyl-CoA + NADP+ <=> Acetoacetyl-CoA + NADPH + H+ (R01977, EC 1.1.1.36). Catalysed by acetoacetyl-CoA reductase: RHPLAN_69370.
3) (R)-3-Hydroxybutanoyl-CoA <=> Crotonoyl-CoA. (R)-3-Hydroxybutanoyl-CoA <=> Crotonoyl-CoA + H2O (R03027, EC 4.2.1.55). Catalysed by 3-hydroxybutyryl-CoA dehydratase: RHPLAN_34690.
4) Crotonoyl-CoA <=> (2S)-Ethylmalonyl-CoA. (2S)-Ethylmalonyl-CoA + NADP+ <=> Crotonoyl-CoA + CO2 + NADPH + H+ (R09291, EC 1.3.1.85). Catalysed by crotonyl-CoA carboxylase/reductase: RHPLAN_11780.
5) (2S)-Ethylmalonyl-CoA <=> (2R)-Ethylmalonyl-CoA (R09979, EC 5.1.99.1). Catalysed by methylmalonyl-CoA/ethylmalonyl-CoA epimerase: RHPLAN_38920.
6) (2R)-Ethylmalonyl-CoA <=> (2S)-Methylsuccinyl-CoA (R09292, EC 5.4.99.63). Catalysed by ethylmalonyl-CoA mutase: RHPLAN_11770.
7) (2S)-Methylsuccinyl-CoA <=> 2-Methylfumaryl-CoA. (2S)-Methylsuccinyl-CoA + Electron-transferring flavoprotein <=> 2-Methylfumaryl-CoA + Reduced electron-transferring flavoprotein (R09293, EC 1.3.8.12). Catalysed by (2S)-methylsuccinyl-CoA dehydrogenase: RHPLAN_11820.
8) 2-Methylfumaryl-CoA <=> L-erythro-3-Methylmalyl-CoA. Reaction R05076 (RHPLAN_04430), as in step 16 of module M00376.
9) L-erythro-3-Methylmalyl-CoA <=> Propanoyl-CoA + Glyoxylate. Reaction R00934 (RHPLAN_35810), as in step 15 of module M00376.
10) Glyoxylate <=> L-Malyl-CoA. Reaction R00473 (RHPLAN_35810), as in step 14 of module M00376.
11) L-Malyl-CoA <=> (S)-Malate. Reaction R10612. No gene is listed for this step.
12) From the product of step 9: Propanoyl-CoA <=> (S)-Methylmalonyl-CoA. Reaction R01859 (RHPLAN_41040, RHPLAN_41270), as in step 1 of module M00741.
13) (S)-Methylmalonyl-CoA <=> (R)-Methylmalonyl-CoA. Reaction R02765 (RHPLAN_38920), as in step 2 of module M00741.
14) (R)-Methylmalonyl-CoA <=> Succinyl-CoA. Reaction R00833 (RHPLAN_28920, RHPLAN_28930), as in step 3 of module M00741.

[Reductive pentose phosphate cycle (Calvin cycle) (module M00165, partly present)]
1) CO2 + D-Ribulose 1,5-bisphosphate <=> 3-Phospho-D-glycerate. Reaction R00024. No gene is listed for this step.
2) 3-Phospho-D-glycerate <=> 3-Phospho-D-glyceroyl phosphate. Reaction R01512 (RHPLAN_18410), as in step 4 of module M00003.
3) 3-Phospho-D-glyceroyl phosphate <=> D-Glyceraldehyde 3-phosphate. Reaction R01061 (RHPLAN_18420), as in step 5 of module M00003.
4) D-Glyceraldehyde 3-phosphate <=> Glycerone phosphate. Reaction R01015 (RHPLAN_39320), as in step 6 of module M00003.
5) D-Glyceraldehyde 3-phosphate + Glycerone phosphate <=> D-Fructose 1,6-bisphosphate. Reaction R01068 (RHPLAN_18400), as in step 7 of module M00003.
6) D-Fructose 1,6-bisphosphate <=> D-Fructose 6-phosphate. Reaction R00762 (RHPLAN_33040), as in step 8 of module M00003.
7) D-Fructose 6-phosphate + D-Glyceraldehyde 3-phosphate <=> D-Erythrose 4-phosphate + D-Xylulose 5-phosphate. Reaction R01067 (RHPLAN_18430, RHPLAN_25720), as in step 8 of module M00004.
8) D-Erythrose 4-phosphate + Glycerone phosphate <=> Sedoheptulose 1,7-bisphosphate. Sedoheptulose 1,7-bisphosphate <=> Glycerone phosphate + D-Erythrose 4-phosphate (R01829, EC 4.1.2.13). Catalysed by fructose-bisphosphate aldolase, class I: RHPLAN_18400.
9) From the product of step 7: D-Erythrose 4-phosphate + D-Fructose 6-phosphate <=> Sedoheptulose 7-phosphate + D-Glyceraldehyde 3-phosphate. Reaction R08575 (RHPLAN_25730), as in step 7 of module M00004.
10) From the product of step 8: Sedoheptulose 1,7-bisphosphate <=> Sedoheptulose 7-phosphate. Sedoheptulose 1,7-bisphosphate + H2O <=> Sedoheptulose 7-phosphate + Orthophosphate (R01845, EC 3.1.3.11, 3.1.3.37). Catalysed by fructose-1,6-bisphosphatase II / sedoheptulose-1,7-bisphosphatase: RHPLAN_33040.
11) Sedoheptulose 7-phosphate + D-Glyceraldehyde 3-phosphate <=> D-Ribose 5-phosphate + D-Xylulose 5-phosphate. Reaction R01641 (RHPLAN_18430, RHPLAN_25720), as in step 6 of module M00004.
12) D-Ribose 5-phosphate <=> D-Ribulose 5-phosphate. Reaction R01056 (RHPLAN_31660), as in step 5 of module M00004.
13) From the product of step 11: D-Xylulose 5-phosphate <=> D-Ribulose 5-phosphate. Reaction R01529 (RHPLAN_32310), as in step 4 of module M00004.
14) D-Ribulose 5-phosphate <=> D-Ribulose 1,5-bisphosphate. Reaction R01523. No gene is listed for this step.

[Cobalamin biosynthesis, anaerobic, uroporphyrinogen III => sirohydrochlorin => cobyrinate a,c-diamide (module M00924, partly present)]
1) Uroporphyrinogen III <=> Precorrin 2. Reaction R03194 (RHPLAN_31300, RHPLAN_53750, RHPLAN_54860), as in step 1 of module M00925.
2) Precorrin 2 <=> Sirohydrochlorin. Precorrin 2 + NAD+ <=> Sirohydrochlorin + NADH + H+ (R03947, EC 1.3.1.76). Catalysed by uroporphyrin-III C-methyltransferase / precorrin-2 dehydrogenase / sirohydrochlorin ferrochelatase: RHPLAN_31300, RHPLAN_53750.
3) Sirohydrochlorin <=> Cobalt-sirohydrochlorin. Reaction R05807. No gene is listed for this step.
4) Cobalt-sirohydrochlorin <=> Cobalt-factor III. Cobalt-sirohydrochlorin + S-Adenosyl-L-methionine <=> Cobalt-factor III + S-Adenosyl-L-homocysteine (R05808, EC 2.1.1.151). Catalysed by precorrin-2/cobalt-factor-2 C20-methyltransferase: RHPLAN_54920.
5) Cobalt-factor III <=> Cobalt-precorrin 4. S-Adenosyl-L-methionine + Cobalt-factor III + Reduced acceptor <=> S-Adenosyl-L-homocysteine + Cobalt-precorrin 4 + Acceptor (R11580, EC 2.1.1.272). Catalysed by precorrin-3B C17-methyltransferase / cobalt-factor III methyltransferase: RHPLAN_54910.
6) Cobalt-precorrin 4 <=> Cobalt-precorrin 5A. Cobalt-precorrin 4 + S-Adenosyl-L-methionine <=> Cobalt-precorrin 5A + S-Adenosyl-L-homocysteine (R05810, EC 2.1.1.271). Catalysed by precorrin-4/cobalt-precorrin-4 C11-methyltransferase: RHPLAN_54870.
7) Cobalt-precorrin 5A <=> Cobalt-precorrin 5B. Cobalt-precorrin 5A + H2O <=> Cobalt-precorrin 5B + Acetaldehyde (R07772, EC 3.7.1.12). Catalysed by cobalt-precorrin 5A hydrolase: RHPLAN_54880.
8) Cobalt-precorrin 5B <=> Cobalt-precorrin 6. Reaction R07773. No gene is listed for this step.
9) Cobalt-precorrin 6 <=> Cobalt-dihydro-precorrin 6. Cobalt-precorrin 6 + NADH + H+ <=> Cobalt-dihydro-precorrin 6 + NAD+ (R05812, EC 1.3.1.106). Catalysed by precorrin-6A/cobalt-precorrin-6A reductase: RHPLAN_54900.
10) Cobalt-dihydro-precorrin 6 <=> Cobalt-precorrin 7. Cobalt-dihydro-precorrin 6 + S-Adenosyl-L-methionine <=> Cobalt-precorrin 7 + S-Adenosyl-L-homocysteine + CO2 (R07774, EC 2.1.1.196). Catalysed by precorrin-6B C5,15-methyltransferase / cobalt-precorrin-6B C5,C15-methyltransferase: RHPLAN_54890.
11) Cobalt-precorrin 7 <=> Cobalt-precorrin 8. Cobalt-precorrin 7 + S-Adenosyl-L-methionine <=> Cobalt-precorrin 8 + S-Adenosyl-L-homocysteine (R07775, EC 2.1.1.289). Catalysed by precorrin-6B C5,15-methyltransferase / cobalt-precorrin-6B C5,C15-methyltransferase: RHPLAN_54890.
12) Cobalt-precorrin 8 <=> Cobyrinate (R05814, EC 5.4.99.60). Catalysed by precorrin-8X/cobalt-precorrin-8 methylmutase: RHPLAN_54930.
13) Cobyrinate <=> Cob(II)yrinate a,c diamide. Cobyrinate + 2 L-Glutamine + 2 ATP + 2 H2O <=> Cob(II)yrinate a,c diamide + 2 L-Glutamate + 2 ADP + 2 Orthophosphate (R05815, EC 6.3.5.11). Catalysed by cobyrinic acid a,c-diamide synthase: RHPLAN_54850.

[KDO2-lipid A biosynthesis, Raetz pathway, LpxL-LpxM type (module M00060, partly present)]
1) UDP-N-acetyl-alpha-D-glucosamine <=> UDP-3-O-(3-hydroxytetradecanoyl)-N-acetylglucosamine. (3R)-3-Hydroxytetradecanoyl-[acyl-carrier protein] + UDP-N-acetyl-alpha-D-glucosamine <=> Acyl-carrier protein + UDP-3-O-(3-hydroxytetradecanoyl)-N-acetylglucosamine (R04567, EC 2.3.1.129). Catalysed by UDP-N-acetylglucosamine acyltransferase: RHPLAN_39150.
2) UDP-3-O-(3-hydroxytetradecanoyl)-N-acetylglucosamine <=> UDP-3-O-(3-hydroxytetradecanoyl)-D-glucosamine. UDP-3-O-(3-hydroxytetradecanoyl)-N-acetylglucosamine + H2O <=> UDP-3-O-(3-hydroxytetradecanoyl)-D-glucosamine + Acetate (R04587, EC 3.5.1.108). Catalysed by UDP-3-O-[3-hydroxymyristoyl] N-acetylglucosamine deacetylase: RHPLAN_58320.
3) UDP-3-O-(3-hydroxytetradecanoyl)-D-glucosamine <=> UDP-2,3-bis(3-hydroxytetradecanoyl)glucosamine. UDP-3-O-(3-hydroxytetradecanoyl)-D-glucosamine + (3R)-3-Hydroxytetradecanoyl-[acyl-carrier protein] <=> UDP-2,3-bis(3-hydroxytetradecanoyl)glucosamine + Acyl-carrier protein (R04550, EC 2.3.1.191). Catalysed by UDP-3-O-[3-hydroxymyristoyl] glucosamine N-acyltransferase: RHPLAN_35060.
4) UDP-2,3-bis(3-hydroxytetradecanoyl)glucosamine <=> Lipid X. UDP-2,3-bis(3-hydroxytetradecanoyl)glucosamine + H2O <=> UMP + Lipid X (R04549, EC 3.6.1.54). Catalysed by UDP-2,3-diacylglucosamine hydrolase: RHPLAN_39160.
5) UDP-2,3-bis(3-hydroxytetradecanoyl)glucosamine + Lipid X <=> Lipid A disaccharide. UDP-2,3-bis(3-hydroxytetradecanoyl)glucosamine + Lipid X <=> UDP + Lipid A disaccharide (R04606, EC 2.4.1.182). Catalysed by lipid-A-disaccharide synthase: RHPLAN_39170.
6) Lipid A disaccharide <=> 2,3,2'3'-Tetrakis(3-hydroxytetradecanoyl)-D-glucosaminyl-1,6-beta-D-glucosamine 1,4'-bisphosphate. ATP + Lipid A disaccharide <=> ADP + 2,3,2'3'-Tetrakis(3-hydroxytetradecanoyl)-D-glucosaminyl-1,6-beta-D-glucosamine 1,4'-bisphosphate (R04657, EC 2.7.1.130). Catalysed by tetraacyldisaccharide 4'-kinase: RHPLAN_15180.
7) 2,3,2'3'-Tetrakis(3-hydroxytetradecanoyl)-D-glucosaminyl-1,6-beta-D-glucosamine 1,4'-bisphosphate <=> 3-Deoxy-D-manno-octulosonyl-lipid IV(A). 2,3,2'3'-Tetrakis(3-hydroxytetradecanoyl)-D-glucosaminyl-1,6-beta-D-glucosamine 1,4'-bisphosphate + CMP-3-deoxy-D-manno-octulosonate <=> 3-Deoxy-D-manno-octulosonyl-lipid IV(A) + CMP (R04658, EC 2.4.99.12). Catalysed by 3-deoxy-D-manno-octulosonic-acid transferase: RHPLAN_15170.
8) 3-Deoxy-D-manno-octulosonyl-lipid IV(A) <=> KDO2-lipid IVA. 3-Deoxy-D-manno-octulosonyl-lipid IV(A) + CMP-3-deoxy-D-manno-octulosonate <=> KDO2-lipid IVA + CMP (R05074, EC 2.4.99.13). Catalysed by 3-deoxy-D-manno-octulosonic-acid transferase: RHPLAN_15170.
9) KDO2-lipid IVA <=> Lauroyl-KDO2-lipid IV(A). Dodecanoyl-[acyl-carrier protein] + KDO2-lipid IVA <=> Lauroyl-KDO2-lipid IV(A) + Acyl-carrier protein (R05146, EC 2.3.1.241). Catalysed by Kdo2-lipid IVA lauroyltransferase/acyltransferase: RHPLAN_06580, RHPLAN_32120.
10) Lauroyl-KDO2-lipid IV(A) <=> KDO2-lipid A. Reaction R05075. No gene is listed for this step.

[Heme biosynthesis, plants and bacteria, glutamate => heme (module M00121, partly present)]
1) L-Glutamate <=> L-Glutamyl-tRNA(Glu). tRNA(Glu) + L-Glutamate + ATP <=> L-Glutamyl-tRNA(Glu) + Diphosphate + AMP (R05578, EC 6.1.1.17). Catalysed by glutamyl-tRNA synthetase: RHPLAN_39200.
2) L-Glutamyl-tRNA(Glu) <=> (S)-4-Amino-5-oxopentanoate. Reaction R04109. No gene is listed for this step.
3) (S)-4-Amino-5-oxopentanoate <=> 5-Aminolevulinate. 5-Aminolevulinate <=> (S)-4-Amino-5-oxopentanoate (R02272, EC 5.4.3.8). Catalysed by glutamate-1-semialdehyde 2,1-aminomutase: RHPLAN_13000.
4) 5-Aminolevulinate <=> Porphobilinogen. 2 5-Aminolevulinate <=> Porphobilinogen + 2 H2O (R00036, EC 4.2.1.24). Catalysed by porphobilinogen synthase: RHPLAN_37090.
5) Porphobilinogen <=> Hydroxymethylbilane. 4 Porphobilinogen + H2O <=> Hydroxymethylbilane + 4 Ammonia (R00084, EC 2.5.1.61). Catalysed by hydroxymethylbilane synthase: RHPLAN_01720.
6) Hydroxymethylbilane <=> Uroporphyrinogen III. Hydroxymethylbilane <=> Uroporphyrinogen III + H2O (R03165, EC 4.2.1.75). Catalysed by uroporphyrinogen-III synthase: RHPLAN_01710.
7) Uroporphyrinogen III <=> Coproporphyrinogen III. Uroporphyrinogen III <=> Coproporphyrinogen III + 4 CO2 (R03197, EC 4.1.1.37). Catalysed by uroporphyrinogen decarboxylase: RHPLAN_02450.
8) Coproporphyrinogen III <=> Protoporphyrinogen IX. Coproporphyrinogen III + Oxygen <=> Protoporphyrinogen IX + 2 CO2 + 2 H2O (R03220, EC 1.3.3.3). Catalysed by coproporphyrinogen III oxidase: RHPLAN_24780.
9) Protoporphyrinogen IX <=> Protoporphyrin. Protoporphyrinogen IX + 3 Acceptor <=> Protoporphyrin + 3 Reduced acceptor (R12605, EC 1.3.99.-). Catalysed by protoporphyrinogen IX oxidase: RHPLAN_02440.
10) Protoporphyrin <=> Heme. Protoporphyrin + Fe2+ <=> Heme + 2 H+ (R00310, EC 4.98.1.1). Catalysed by protoporphyrin/coproporphyrin ferrochelatase: RHPLAN_16980.

[Cobalamin biosynthesis, cobyrinate a,c-diamide => cobalamin (module M00122, partly present)]
1) Cob(II)yrinate a,c diamide <=> Adenosyl cobyrinate a,c diamide. 2 ATP + 2 Cob(II)yrinate a,c diamide + [Reduced NADPH---hemoprotein reductase] <=> 2 Triphosphate + 2 Adenosyl cobyrinate a,c diamide + [Oxidized NADPH---hemoprotein reductase] (R12184, EC 2.5.1.17). Catalysed by cob(I)alamin adenosyltransferase: RHPLAN_11860; cob(I)alamin adenosyltransferase: RHPLAN_54990.
2) Adenosyl cobyrinate a,c diamide <=> Adenosyl cobyrinate hexaamide. Adenosyl cobyrinate a,c diamide + 4 L-Glutamine + 4 ATP + 4 H2O <=> Adenosyl cobyrinate hexaamide + 4 L-Glutamate + 4 Orthophosphate + 4 ADP (R05225, EC 6.3.5.10). Catalysed by adenosylcobyric acid synthase: RHPLAN_55000.
3) Adenosyl cobyrinate hexaamide <=> Adenosyl cobinamide. ATP + Adenosyl cobyrinate hexaamide + (R)-1-Aminopropan-2-ol <=> ADP + Orthophosphate + Adenosyl cobinamide (R07302, EC 6.3.1.10). Catalysed by cobalamin biosynthesis protein CobC: RHPLAN_55020; adenosylcobinamide-phosphate synthase: RHPLAN_55010.
4) Adenosyl cobinamide <=> Adenosyl cobinamide phosphate. Adenosyl cobinamide + ATP <=> Adenosyl cobinamide phosphate + ADP (R05221, EC 2.7.1.156). Catalysed by adenosylcobinamide kinase / adenosylcobinamide-phosphate guanylyltransferase: RHPLAN_54980. Alternatively: Adenosyl cobinamide + GTP <=> Adenosyl cobinamide phosphate + GDP (R06558, EC 2.7.1.156). Catalysed by adenosylcobinamide kinase / adenosylcobinamide-phosphate guanylyltransferase: RHPLAN_54980.
Alternative to steps 3-4: Adenosyl cobyrinate hexaamide <=> Adenosyl cobinamide phosphate. Adenosyl cobyrinate hexaamide + D-1-Aminopropan-2-ol O-phosphate + ATP <=> Adenosyl cobinamide phosphate + ADP + Orthophosphate (R06529, EC 6.3.1.10). Catalysed by cobalamin biosynthesis protein CobC: RHPLAN_55020; adenosylcobinamide-phosphate synthase: RHPLAN_55010.
5) Adenosyl cobinamide phosphate <=> Adenosine-GDP-cobinamide. Adenosyl cobinamide phosphate + GTP <=> Adenosine-GDP-cobinamide + Diphosphate (R05222, EC 2.7.7.62). Catalysed by adenosylcobinamide kinase / adenosylcobinamide-phosphate guanylyltransferase: RHPLAN_54980.
6) New starting compound: Dimethylbenzimidazole <=> N1-(5-Phospho-alpha-D-ribosyl)-5,6-dimethylbenzimidazole. Nicotinate D-ribonucleotide + Dimethylbenzimidazole <=> Nicotinate + N1-(5-Phospho-alpha-D-ribosyl)-5,6-dimethylbenzimidazole + H+ (R04148, EC 2.4.2.21). Catalysed by nicotinate-nucleotide--dimethylbenzimidazole phosphoribosyltransferase: RHPLAN_54840.
7) N1-(5-Phospho-alpha-D-ribosyl)-5,6-dimethylbenzimidazole <=> alpha-Ribazole. Reaction R04594. No gene is listed for this step.
8) Adenosine-GDP-cobinamide + alpha-Ribazole <=> Cobamide coenzyme. Cobamide coenzyme + GMP <=> Adenosine-GDP-cobinamide + alpha-Ribazole (R05223, EC 2.7.8.26). Catalysed by adenosylcobinamide-GDP ribazoletransferase: RHPLAN_54830.

[Riboflavin biosynthesis, plants and bacteria, GTP => riboflavin/FMN/FAD (module M00125, partly present)]
1) GTP <=> 2,5-Diamino-6-(5-phospho-D-ribosylamino)pyrimidin-4(3H)-one. GTP + 4 H2O <=> Formate + 2,5-Diamino-6-(5-phospho-D-ribosylamino)pyrimidin-4(3H)-one + 2 Orthophosphate (R00425, EC 3.5.4.25). Catalysed by GTP cyclohydrolase II: RHPLAN_29930; 3,4-dihydroxy 2-butanone 4-phosphate synthase / GTP cyclohydrolase II: RHPLAN_26340.
2) 2,5-Diamino-6-(5-phospho-D-ribosylamino)pyrimidin-4(3H)-one <=> 5-Amino-6-(5'-phosphoribosylamino)uracil. 2,5-Diamino-6-(5-phospho-D-ribosylamino)pyrimidin-4(3H)-one + H2O <=> 5-Amino-6-(5'-phosphoribosylamino)uracil + Ammonia (R03459, EC 3.5.4.26). Catalysed by diaminohydroxyphosphoribosylaminopyrimidine deaminase / 5-amino-6-(5-phosphoribosylamino)uracil reductase: RHPLAN_29920, RHPLAN_37510.
3) 5-Amino-6-(5'-phosphoribosylamino)uracil <=> 5-Amino-6-(5'-phospho-D-ribitylamino)uracil. 5-Amino-6-(5'-phospho-D-ribitylamino)uracil + NADP+ <=> 5-Amino-6-(5'-phosphoribosylamino)uracil + NADPH + H+ (R03458, EC 1.1.1.193). Catalysed by diaminohydroxyphosphoribosylaminopyrimidine deaminase / 5-amino-6-(5-phosphoribosylamino)uracil reductase: RHPLAN_29920, RHPLAN_37510.
4) 5-Amino-6-(5'-phospho-D-ribitylamino)uracil <=> 5-Amino-6-(1-D-ribitylamino)uracil. Reaction R07280. No gene is listed for this step.
5) New starting compound: D-Ribulose 5-phosphate <=> L-3,4-Dihydroxybutan-2-one 4-phosphate. D-Ribulose 5-phosphate <=> L-3,4-Dihydroxybutan-2-one 4-phosphate + Formate (R07281, EC 4.1.99.12). Catalysed by 3,4-dihydroxy 2-butanone 4-phosphate synthase / GTP cyclohydrolase II: RHPLAN_26340.
6) 5-Amino-6-(1-D-ribitylamino)uracil + L-3,4-Dihydroxybutan-2-one 4-phosphate <=> 6,7-Dimethyl-8-(D-ribityl)lumazine. 5-Amino-6-(1-D-ribitylamino)uracil + L-3,4-Dihydroxybutan-2-one 4-phosphate <=> 6,7-Dimethyl-8-(D-ribityl)lumazine + 2 H2O + Orthophosphate (R04457, EC 2.5.1.78). Catalysed by 6,7-dimethyl-8-ribityllumazine synthase: RHPLAN_37540, RHPLAN_51290.
7) 6,7-Dimethyl-8-(D-ribityl)lumazine <=> Riboflavin. 2 6,7-Dimethyl-8-(D-ribityl)lumazine <=> Riboflavin + 5-Amino-6-(1-D-ribitylamino)uracil (R00066, EC 2.5.1.9). Catalysed by riboflavin synthase: RHPLAN_37520.
8) Riboflavin <=> FMN. ATP + Riboflavin <=> ADP + FMN (R00549, EC 2.7.1.26). Catalysed by riboflavin kinase / FMN adenylyltransferase: RHPLAN_15580.
9) FMN <=> FAD. ATP + FMN <=> Diphosphate + FAD (R00161, EC 2.7.7.2). Catalysed by riboflavin kinase / FMN adenylyltransferase: RHPLAN_15580.

[Deoxyribonucleotide biosynthesis, ADP/GDP/CDP/UDP => dATP/dGTP/dCTP/dUTP (module M00053, partly present)]
1) ADP <=> dADP. dADP + Thioredoxin disulfide + H2O <=> Thioredoxin + ADP (R02017, EC 1.17.4.1). Catalysed by ribonucleoside-diphosphate reductase alpha chain: RHPLAN_43870.
2) dADP <=> dATP. ATP + dADP <=> ADP + dATP (R01137, EC 2.7.4.6). Catalysed by nucleoside-diphosphate kinase: RHPLAN_44740.
3) New starting compound: GDP <=> dGDP. dGDP + Thioredoxin disulfide + H2O <=> GDP + Thioredoxin (R02019, EC 1.17.4.1). Catalysed by ribonucleoside-diphosphate reductase alpha chain: RHPLAN_43870.
4) dGDP <=> dGTP. ATP + dGDP <=> ADP + dGTP (R01857, EC 2.7.4.6). Catalysed by nucleoside-diphosphate kinase: RHPLAN_44740.
5) New starting compound: CDP <=> dCDP. dCDP + Thioredoxin disulfide + H2O <=> Thioredoxin + CDP (R02024, EC 1.17.4.1). Catalysed by ribonucleoside-diphosphate reductase alpha chain: RHPLAN_43870.
6) dCDP <=> dCTP. ATP + dCDP <=> ADP + dCTP (R02326, EC 2.7.4.6). Catalysed by nucleoside-diphosphate kinase: RHPLAN_44740.
7) New starting compound: UDP <=> dUDP. dUDP + Thioredoxin disulfide + H2O <=> Thioredoxin + UDP (R02018, EC 1.17.4.1). Catalysed by ribonucleoside-diphosphate reductase alpha chain: RHPLAN_43870.
8) dUDP <=> dUTP. ATP + dUDP <=> ADP + dUTP (R02331, EC 2.7.4.6). Catalysed by nucleoside-diphosphate kinase: RHPLAN_44740.

[Pimeloyl-ACP biosynthesis, BioC-BioH pathway, malonyl-ACP => pimeloyl-ACP (module M00572, partly present)]
1) Malonyl-[acyl-carrier protein] <=> Malonyl-[acp] methyl ester. Reaction R09543. No gene is listed for this step.
2) Malonyl-[acp] methyl ester <=> 3-Ketoglutaryl-[acp] methyl ester. Malonyl-[acp] methyl ester + Malonyl-[acyl-carrier protein] <=> 3-Ketoglutaryl-[acp] methyl ester + CO2 + Acyl-carrier protein (R10115, EC 2.3.1.179, 2.3.1.41). Catalysed by 3-oxoacyl-[acyl-carrier-protein] synthase I: RHPLAN_03870; 3-oxoacyl-[acyl-carrier-protein] synthase II: RHPLAN_32140, RHPLAN_32150, RHPLAN_44920.
3) 3-Ketoglutaryl-[acp] methyl ester <=> 3-Hydroxyglutaryl-[acp] methyl ester. 3-Ketoglutaryl-[acp] methyl ester + NADPH + H+ <=> 3-Hydroxyglutaryl-[acp] methyl ester + NADP+ (R10116, EC 1.1.1.100). Catalysed by 3-oxoacyl-[acyl-carrier protein] reductase: RHPLAN_05570, RHPLAN_06370, RHPLAN_11070, RHPLAN_12160, RHPLAN_12950, RHPLAN_16350, RHPLAN_44040, RHPLAN_44940, RHPLAN_45270, RHPLAN_47620, RHPLAN_49570, RHPLAN_59470, RHPLAN_60130.
4) 3-Hydroxyglutaryl-[acp] methyl ester <=> Enoylglutaryl-[acp] methyl ester. 3-Hydroxyglutaryl-[acp] methyl ester <=> Enoylglutaryl-[acp] methyl ester + H2O (R10117, EC 4.2.1.59). Catalysed by 3-hydroxyacyl-[acyl-carrier-protein] dehydratase: RHPLAN_32160, RHPLAN_39140.
5) Enoylglutaryl-[acp] methyl ester <=> Glutaryl-[acp] methyl ester. Enoylglutaryl-[acp] methyl ester + NADPH + H+ <=> Glutaryl-[acp] methyl ester + NADP+ (R10118, EC 1.3.1.10). Catalysed by enoyl-[acyl-carrier protein] reductase I: RHPLAN_03880, RHPLAN_26310.
6) Glutaryl-[acp] methyl ester <=> 3-Ketopimeloyl-[acp] methyl ester. Glutaryl-[acp] methyl ester + Malonyl-[acyl-carrier protein] <=> 3-Ketopimeloyl-[acp] methyl ester + CO2 + Acyl-carrier protein (R10119, EC 2.3.1.179, 2.3.1.41). Catalysed by 3-oxoacyl-[acyl-carrier-protein] synthase I: RHPLAN_03870; 3-oxoacyl-[acyl-carrier-protein] synthase II: RHPLAN_32140, RHPLAN_32150, RHPLAN_44920.
7) 3-Ketopimeloyl-[acp] methyl ester <=> 3-Hydroxypimeloyl-[acp] methyl ester. 3-Ketopimeloyl-[acp] methyl ester + NADPH + H+ <=> 3-Hydroxypimeloyl-[acp] methyl ester + NADP+ (R10120, EC 1.1.1.100). Catalysed by 3-oxoacyl-[acyl-carrier protein] reductase: RHPLAN_05570, RHPLAN_06370, RHPLAN_11070, RHPLAN_12160, RHPLAN_12950, RHPLAN_16350, RHPLAN_44040, RHPLAN_44940, RHPLAN_45270, RHPLAN_47620, RHPLAN_49570, RHPLAN_59470, RHPLAN_60130.
8) 3-Hydroxypimeloyl-[acp] methyl ester <=> Enoylpimeloyl-[acp] methyl ester. 3-Hydroxypimeloyl-[acp] methyl ester <=> Enoylpimeloyl-[acp] methyl ester + H2O (R10121, EC 4.2.1.59). Catalysed by 3-hydroxyacyl-[acyl-carrier-protein] dehydratase: RHPLAN_32160, RHPLAN_39140.
9) Enoylpimeloyl-[acp] methyl ester <=> Pimeloyl-[acyl-carrier protein] methyl ester. Enoylpimeloyl-[acp] methyl ester + NADPH + H+ <=> Pimeloyl-[acyl-carrier protein] methyl ester + NADP+ (R10122, EC 1.3.1.10). Catalysed by enoyl-[acyl-carrier protein] reductase I: RHPLAN_03880, RHPLAN_26310.
10) Pimeloyl-[acyl-carrier protein] methyl ester <=> Pimeloyl-[acyl-carrier protein]. Reaction R09725. No gene is listed for this step.

[Formaldehyde assimilation, serine pathway (module M00346, partly present)]
1) Glycine <=> L-Serine. Reaction R00945 (RHPLAN_37490), as in step 1 of module M00140.
2) L-Serine <=> Hydroxypyruvate. L-Serine + Glyoxylate <=> Hydroxypyruvate + Glycine (R00588, EC 2.6.1.45). Catalysed by alanine-glyoxylate transaminase / serine-glyoxylate transaminase / serine-pyruvate transaminase: RHPLAN_60750.
3) Hydroxypyruvate <=> D-Glycerate. D-Glycerate + NAD+ <=> Hydroxypyruvate + NADH + H+ (R01388, EC 1.1.1.26, 1.1.1.81). Catalysed by glyoxylate reductase: RHPLAN_03820, RHPLAN_60270, RHPLAN_62110; glyoxylate/hydroxypyruvate reductase: RHPLAN_67180.
4) D-Glycerate <=> 2-Phospho-D-glycerate. D-Glycerate + ATP <=> 2-Phospho-D-glycerate + ADP (R08572, EC 2.7.1.165). Catalysed by glycerate 2-kinase: RHPLAN_17610.
5) 2-Phospho-D-glycerate <=> Phosphoenolpyruvate. Reaction R00658 (RHPLAN_39480), as in step 2 of module M00003.
6) Phosphoenolpyruvate <=> Oxaloacetate. Reaction R00345. No gene is listed for this step.
7) Oxaloacetate <=> (S)-Malate. Reaction R00342 (RHPLAN_04990), as in step 10 of module M00009.
8) (S)-Malate <=> L-Malyl-CoA. Reaction R01256. No gene is listed for this step.
9) L-Malyl-CoA <=> Glyoxylate. Reaction R00473 (RHPLAN_35810), as in step 14 of module M00376.
10) Glyoxylate <=> Glycine. Reaction R00588 (RHPLAN_60750), as in step 2 of module M00346.

[De novo pyrimidine biosynthesis, glutamine (+ PRPP) => UMP (module M00051, partly present)]
1) L-Glutamine <=> Carbamoyl phosphate. Reaction R00575 (RHPLAN_19120, RHPLAN_19230), as in step 2 of module M00978.
2) Carbamoyl phosphate <=> N-Carbamoyl-L-aspartate. Carbamoyl phosphate + L-Aspartate <=> Orthophosphate + N-Carbamoyl-L-aspartate (R01397, EC 2.1.3.2). Catalysed by aspartate carbamoyltransferase catalytic subunit: RHPLAN_40050, RHPLAN_42370.
3) N-Carbamoyl-L-aspartate <=> (S)-Dihydroorotate. (S)-Dihydroorotate + H2O <=> N-Carbamoyl-L-aspartate (R01993, EC 3.5.2.3). Catalysed by dihydroorotase: RHPLAN_06380, RHPLAN_25490, RHPLAN_26690, RHPLAN_40060, RHPLAN_62480, RHPLAN_70370.
4) (S)-Dihydroorotate <=> Orotate. (S)-Dihydroorotate + Quinone <=> Orotate + Hydroquinone (R01868, EC 1.3.5.2). Catalysed by dihydroorotate dehydrogenase: RHPLAN_38100, RHPLAN_64310, RHPLAN_64370. Alternatively: (S)-Dihydroorotate + NAD+ <=> Orotate + H+ + NADH (R01869, EC 1.3.1.14). Catalysed by dihydroorotate dehydrogenase electron transfer subunit: RHPLAN_64940; dihydroorotate dehydrogenase (NAD+) catalytic subunit: RHPLAN_48670, RHPLAN_64950.
5) Orotate + 5-Phospho-alpha-D-ribose 1-diphosphate <=> Orotidine 5'-phosphate. Orotidine 5'-phosphate + Diphosphate <=> Orotate + 5-Phospho-alpha-D-ribose 1-diphosphate (R01870, EC 2.4.2.10). Catalysed by orotate phosphoribosyltransferase: RHPLAN_23480.
6) Orotidine 5'-phosphate <=> UMP. Orotidine 5'-phosphate <=> UMP + CO2 (R00965, EC 4.1.1.23). Catalysed by orotidine-5'-phosphate decarboxylase: RHPLAN_02980.

[Leucine degradation, leucine => acetoacetate + acetyl-CoA (module M00036, partly present)]
1) L-Leucine <=> 4-Methyl-2-oxopentanoate. L-Leucine + 2-Oxoglutarate <=> 4-Methyl-2-oxopentanoate + L-Glutamate (R01090, EC 2.6.1.42). Catalysed by branched-chain amino acid aminotransferase: RHPLAN_14710, RHPLAN_20710, RHPLAN_29060.
2) 4-Methyl-2-oxopentanoate + Enzyme N6-(lipoyl)lysine => [Dihydrolipoyllysine-residue (2-methylpropanoyl)transferase] S-(3-methylbutanoyl)dihydrolipoyllysine. Reaction R07601 then R07602. No gene is listed for this step.
3) [Dihydrolipoyllysine-residue (2-methylpropanoyl)transferase] S-(3-methylbutanoyl)dihydrolipoyllysine <=> 3-Methylbutanoyl-CoA + Enzyme N6-(dihydrolipoyl)lysine. Reaction R04097. No gene is listed for this step.
4) Enzyme N6-(dihydrolipoyl)lysine <=> Enzyme N6-(lipoyl)lysine. Reaction R07618 (RHPLAN_05040, RHPLAN_39550), as in step 6 of module M00009.
5) From the product of step 3: 3-Methylbutanoyl-CoA <=> 3-Methylcrotonyl-CoA. 3-Methylbutanoyl-CoA + FAD <=> 3-Methylcrotonyl-CoA + FADH2 (R04095, EC 1.3.8.4, 1.3.8.7). Catalysed by acyl-CoA dehydrogenase: RHPLAN_10340, RHPLAN_13970, RHPLAN_27020, RHPLAN_27300, RHPLAN_31540, RHPLAN_51410, RHPLAN_55930, RHPLAN_69700; isovaleryl-CoA dehydrogenase: RHPLAN_40930.
6) 3-Methylcrotonyl-CoA <=> 3-Methylglutaconyl-CoA. ATP + 3-Methylcrotonyl-CoA + HCO3- <=> ADP + Orthophosphate + 3-Methylglutaconyl-CoA (R04138, EC 6.4.1.4). Catalysed by 3-methylcrotonyl-CoA carboxylase alpha subunit: RHPLAN_40540; 3-methylcrotonyl-CoA carboxylase beta subunit: RHPLAN_40640.
7) 3-Methylglutaconyl-CoA <=> (S)-3-Hydroxy-3-methylglutaryl-CoA. (S)-3-Hydroxy-3-methylglutaryl-CoA <=> 3-Methylglutaconyl-CoA + H2O (R02085, EC 4.2.1.18). Catalysed by methylglutaconyl-CoA hydratase: RHPLAN_11420.
8) (S)-3-Hydroxy-3-methylglutaryl-CoA <=> Acetoacetate. (S)-3-Hydroxy-3-methylglutaryl-CoA <=> Acetyl-CoA + Acetoacetate (R01360, EC 4.1.3.4). Catalysed by hydroxymethylglutaryl-CoA lyase: RHPLAN_25550.

[Ubiquinone biosynthesis, prokaryotes, chorismate (+ polyprenyl-PP) => ubiquinol (module M00117, partly present)]
1) Chorismate <=> 4-Hydroxybenzoate. Reaction R01302. No gene is listed for this step.
2) 4-Hydroxybenzoate + all-trans-Polyprenyl diphosphate <=> 4-Hydroxy-3-polyprenylbenzoate. all-trans-Polyprenyl diphosphate + 4-Hydroxybenzoate <=> 4-Hydroxy-3-polyprenylbenzoate + Diphosphate (R05000, EC 2.5.1.39). Catalysed by 4-hydroxybenzoate polyprenyltransferase: RHPLAN_15090.
3) 4-Hydroxy-3-polyprenylbenzoate <=> 2-Polyprenylphenol. 2-Polyprenylphenol + CO2 <=> 4-Hydroxy-3-polyprenylbenzoate (R04985, EC 4.1.1.98). Catalysed by flavin prenyltransferase: RHPLAN_09410.
4) 2-Polyprenylphenol <=> 2-Polyprenyl-6-hydroxyphenol. Reaction R08768. No gene is listed for this step.
5) 2-Polyprenyl-6-hydroxyphenol <=> 2-Polyprenyl-6-methoxyphenol. 2-Polyprenyl-6-hydroxyphenol + S-Adenosyl-L-methionine <=> 2-Polyprenyl-6-methoxyphenol + S-Adenosyl-L-homocysteine (R08769, EC 2.1.1.222). Catalysed by 2-polyprenyl-6-hydroxyphenyl methylase / 3-demethylubiquinone-9 3-methyltransferase: RHPLAN_07280.
6) 2-Polyprenyl-6-methoxyphenol <=> 2-Methoxy-6-all-trans-polyprenyl-1,4-benzoquinol. 2-Polyprenyl-6-methoxyphenol + Oxygen <=> 2-Methoxy-6-all-trans-polyprenyl-1,4-benzoquinol + H2O (R12658, EC 1.14.13.-). Catalysed by 2-octaprenyl-6-methoxyphenol hydroxylase: RHPLAN_02040, RHPLAN_35840.
7) 2-Methoxy-6-all-trans-polyprenyl-1,4-benzoquinol <=> 5-Methoxy-2-methyl-3-(all-trans-polyprenyl)benzene-1,4-diol. S-Adenosyl-L-methionine + 2-Methoxy-6-all-trans-polyprenyl-1,4-benzoquinol <=> S-Adenosyl-L-homocysteine + 5-Methoxy-2-methyl-3-(all-trans-polyprenyl)benzene-1,4-diol (R09737, EC 2.1.1.201). Catalysed by demethylmenaquinone methyltransferase / 2-methoxy-6-polyprenyl-1,4-benzoquinol methylase: RHPLAN_03400.
8) 5-Methoxy-2-methyl-3-(all-trans-polyprenyl)benzene-1,4-diol <=> 3-Demethylubiquinol. Reaction R12067. No gene is listed for this step.
9) 3-Demethylubiquinol <=> Ubiquinol. S-Adenosyl-L-methionine + 3-Demethylubiquinol <=> S-Adenosyl-L-homocysteine + Ubiquinol (R12657, EC 2.1.1.64). Catalysed by 2-polyprenyl-6-hydroxyphenyl methylase / 3-demethylubiquinone-9 3-methyltransferase: RHPLAN_07280.

[Phenylacetate degradation, phenylaxetate => acetyl-CoA/succinyl-CoA (module M00878, partly present)]
1) Phenylacetic acid <=> Phenylacetyl-CoA. ATP + Phenylacetic acid + CoA <=> AMP + Diphosphate + Phenylacetyl-CoA (R02539, EC 6.2.1.30). Catalysed by phenylacetate-CoA ligase: RHPLAN_55210.
2) Phenylacetyl-CoA <=> 2-(1,2-Epoxy-1,2-dihydrophenyl)acetyl-CoA. Reaction R09838. No gene is listed for this step.
3) 2-(1,2-Epoxy-1,2-dihydrophenyl)acetyl-CoA <=> 2-Oxepin-2(3H)-ylideneacetyl-CoA (R09837, EC 5.3.3.18). Catalysed by 2-(1,2-epoxy-1,2-dihydrophenyl)acetyl-CoA isomerase: RHPLAN_50920.
4) 2-Oxepin-2(3H)-ylideneacetyl-CoA <=> 3-Oxo-5,6-dehydrosuberyl-CoA semialdehyde. Reaction R09836. No gene is listed for this step.
5) 3-Oxo-5,6-dehydrosuberyl-CoA semialdehyde <=> 3-Oxo-5,6-dehydrosuberyl-CoA. Reaction R09820. No gene is listed for this step.
6) 3-Oxo-5,6-dehydrosuberyl-CoA <=> 5-Carboxy-2-pentenoyl-CoA. 3-Oxo-5,6-dehydrosuberyl-CoA + CoA <=> 5-Carboxy-2-pentenoyl-CoA + Acetyl-CoA (R09839, EC 2.3.1.223). Catalysed by 2-(1,2-epoxy-1,2-dihydrophenyl)acetyl-CoA isomerase: RHPLAN_50920.
7) 5-Carboxy-2-pentenoyl-CoA <=> (3S)-3-Hydroxyadipyl-CoA. 5-Carboxy-2-pentenoyl-CoA + H2O <=> (3S)-3-Hydroxyadipyl-CoA (R06942, EC 4.2.1.17). Catalysed by enoyl-CoA hydratase: RHPLAN_03380; 3-hydroxyacyl-CoA dehydrogenase / enoyl-CoA hydratase / 3-hydroxybutyryl-CoA epimerase: RHPLAN_52060, RHPLAN_64150.
